# Cardiolipin Biosynthesis CL(i-13:0/i-22:0/i-24:0/i-12:0) (SMP0060490, PW061440)

Organism: Homo sapiens
Category: Metabolite Pathway / Disease

## Summary
Cardiolipin (CL) is an important component of the inner mitochondrial membrane where it constitutes about 20% of the total lipid composition. It is essential for the optimal function of numerous enzymes that are involved in mitochondrial energy metabolism. (Wikipedia) Cardiolipin biosynthesis occurs mainly in the mitochondria, but there also exists an alternative synthesis route for CDP-diacylglycerol that takes place in the endoplasmic reticulum. This second route may supplement this pathway. All membrane-localized enzymes are coloured dark green in the image. First, dihydroxyacetone phosphate (or glycerone phosphate) from glycolysis is used by the cytosolic enzyme glycerol-3-phosphate dehydrogenase [NAD(+)] to synthesize sn-glycerol 3-phosphate. Second, the mitochondrial outer membrane enzyme glycerol-3-phosphate acyltransferase esterifies an acyl-group to the sn-1 position of sn-glycerol 3-phosphate to form 1-acyl-sn-glycerol 3-phosphate (lysophosphatidic acid or LPA). Third, the enzyme 1-acyl-sn-glycerol-3-phosphate acyltransferase converts LPA into phosphatidic acid (PA or 1,2-diacyl-sn-glycerol 3-phosphate) by esterifying an acyl-group to the sn-2 position of the glycerol backbone. PA is then transferred to the inner mitochondrial membrane to continue cardiolipin synthesis. Fourth, magnesium-dependent phosphatidate cytidylyltransferase catalyzes the conversion of PA into CDP-diacylglycerol. Fifth, CDP-diacylglycerol--glycerol-3-phosphate 3-phosphatidyltransferase synthesizes phosphatidylglycerophosphate (PGP). Sixth, phosphatidylglycerophosphatase and protein-tyrosine phosphatase dephosphorylates PGP to form phosphatidylglycerol (PG). Last, cardiolipin synthase catalyzes the synthesis of cardiolipin by transferring a phosphatidyl group from a second CDP-diacylglycerol to PG. It requires a divalent metal cation cofactor. Newly synthesized cardiolipins undergo remodeling, a process carried out by the enzyme tafazzin. A mutated tafazzin gene disrupts this post-synthetic remodeling and causes Barth syndrome (BTHS), an X-linked human disease (PMID: 16973164). BTHS patients seem to lack acyl specificity and consequently, many potential cardiolipin species can exist (PMID: 16226238).

## Proteins
Phosphatidate cytidylyltransferase 2 (CDS2, O95674); Cardiolipin synthase (CRLS1, Q9UJA2); CDP-diacylglycerol--glycerol-3-phosphate 3-phosphatidyltransferase, mitochondrial (PGS1, Q32NB8); Glycerol-3-phosphate acyltransferase 1, mitochondrial (GPAM, Q9HCL2); Glycerol-3-phosphate dehydrogenase [NAD(+)], cytoplasmic (GPD1, P21695); Phosphatidylglycerophosphatase and protein-tyrosine phosphatase 1 (PTPMT1, Q8WUK0); 1-acyl-sn-glycerol-3-phosphate acyltransferase epsilon (AGPAT5, Q9NUQ2)

## Metabolites
CDP-DG(i-13:0/i-22:0); CDP-DG(i-24:0/i-12:0); CL(i-13:0/i-22:0/i-24:0/i-12:0); Coenzyme A; Cytidine monophosphate; Cytidine triphosphate; Dihydroxyacetone phosphate; Glycerol 3-phosphate; Hydrogen Ion; Isodocosanoyl-CoA; Isotridecanoyl-CoA; LPA(i-13:0/0:0); NAD; NADH; PA(i-13:0/i-22:0); PG(i-13:0/i-22:0); PGP(i-13:0/i-22:0); Phosphate; Pyrophosphate; Water

## Steps
1. NADH + Dihydroxyacetone phosphate + Hydrogen Ion => NAD + Glycerol 3-phosphate; catalysed by Glycerol-3-phosphate dehydrogenase [NAD(+)], cytoplasmic (GPD1)
2. Isotridecanoyl-CoA + Glycerol 3-phosphate => Coenzyme A + LPA(i-13:0/0:0); catalysed by Glycerol-3-phosphate acyltransferase 1, mitochondrial (GPAM)
3. LPA(i-13:0/0:0) + Isodocosanoyl-CoA => Coenzyme A + PA(i-13:0/i-22:0); catalysed by 1-acyl-sn-glycerol-3-phosphate acyltransferase epsilon (AGPAT5)
4. Cytidine triphosphate + PA(i-13:0/i-22:0) => CDP-DG(i-13:0/i-22:0) + Pyrophosphate; catalysed by Phosphatidate cytidylyltransferase 2 (CDS2); EC 2.7.7.41
5. CDP-DG(i-13:0/i-22:0) + Glycerol 3-phosphate => Cytidine monophosphate + PGP(i-13:0/i-22:0); catalysed by CDP-diacylglycerol--glycerol-3-phosphate 3-phosphatidyltransferase, mitochondrial (PGS1); EC 2.7.8.5
6. Water + PGP(i-13:0/i-22:0) => PG(i-13:0/i-22:0) + Phosphate; catalysed by Phosphatidylglycerophosphatase and protein-tyrosine phosphatase 1 (PTPMT1)
7. PG(i-13:0/i-22:0) + CDP-DG(i-24:0/i-12:0) => Cytidine monophosphate + CL(i-13:0/i-22:0/i-24:0/i-12:0); catalysed by Cardiolipin synthase (CRLS1)

## Linked pathways
Glycolysis via Dihydroxyacetone phosphate

## References
PMID 16678169, PMID 21173190, PMID 22409430, PMID 18238778, PMID 16460752, PMID 24549054, PMID 7772607, PMID 14702039, PMID 17974005